One subsystem of AUG25_reduced_model_CF_ZeLa_P4_Bio148 (LewisLabUCSD/iCHO3K), a genome-scale metabolic model of an organism or community that the file does not name: 4 reactions and 7 genes.

- h2o + NAD+ + glyoxylate → 2 H+ + NADH + oxalate in the cytosol. glyoxylate oxidase, encoded by Ldha or Ldhb or Uevld or LOC100751672.
- H+ + NADH + hydroxypyruvate → NAD+ + (s)-glycerate in the cytosol. hydroxypyruvate reductase (NADH), encoded by Grhpr or Ldhb or Ldha or LOC100770821.
- H+ + NADH + hydroxypyruvate → NAD+ + d-glycerate in the cytosol. hydroxypyruvate reductase (NADH) (EC 1.1.1.26, 1.1.1.29, 1.1.1.81), encoded by Grhpr or Ldhb or Ldha or LOC100770821.
- atp c10h12n5o13p3 + d-glycerate → H+ + adp c10h12n5o10p2 + d-glycerate 2-phosphate in the cytosol. glycerate kinase (EC 2.7.1.165, 2.7.1.31), encoded by Glyctk.

Genes: Ldha, Ldhb, Uevld, LOC100751672, Glyctk, Grhpr, LOC100770821

Subsystem: GLYOXYLATE AND DICARBOXYLATE METABOLISM